212042.8 (emmamglass/PATHGENN): Riboflavin metabolism
Organism: Anaplasma phagocytophilum str. HZ
8 reactions and 8 genes.
The model file names no subsystems; reactions are grouped by the subsystem or pathway that their identifiers have in BiGG, VMH, KEGG or MetaCyc, so a group may be only a fragment of its pathway.
The model names genes by KEGG entries, such as apy:YYU_06100. These are probably homologs, not this organism's own genes.

- 3 H2O + GTP → Formate + 2,5-Diamino-6-(5'-phosphoribosylamino)-4-pyrimidineone + PPi + 3 H+ in the cytosol. GTP 7,8-8,9-dihydrolase (diphosphate-forming) (EC 3.5.4.25), encoded by apy:YYU_06100 or aph:APH_1314.
- H2O + H+ + 2,5-Diamino-6-(5'-phosphoribosylamino)-4-pyrimidineone → 5-Amino-6--5-phosphoribosylaminouracil + NH3 in the cytosol. 2,5-Diamino-6-hydroxy-4-(5-phosphoribosylamino)-pyrimidine 2-aminohydrolase (EC 3.5.4.26), encoded by aph:APH_0037.
- 5-Amino-6--5-phosphoribitylaminouracil + NADP ⇌ NADPH + H+ + 5-Amino-6--5-phosphoribosylaminouracil in the cytosol. 5-Amino-6-(5-Phosphoribitylamino)Uracil:Nadp+ 1'-Oxidoreductase (EC 1.1.1.193), encoded by aph:APH_0037.
- D-Ribulose5-phosphate → 3-4-dihydroxy-2-butanone4-phosphate + Formate + H+ in the cytosol. 3,4-Dihydroxy-2-butanone 4-phosphate synthase (EC 4.1.99.12), encoded by aph:APH_1332.
- 4--1-D-Ribitylamino-5-aminouracil + 3-4-dihydroxy-2-butanone4-phosphate → 2 H2O + Phosphate + H+ + 6-7-Dimethyl-8--1-D-ribityllumazine in the cytosol. 5-amino-6-(D-ribitylamino)uracil butanedionetransferase (EC 2.5.1.78), encoded by aph:APH_0539.
- 2 6-7-Dimethyl-8--1-D-ribityllumazine + H+ → Riboflavin + 4--1-D-Ribitylamino-5-aminouracil in the cytosol. 6,7-Dimethyl-8-(1-D-ribityl)lumazine:6,7-dimethyl-8-(1-D-ribityl) (EC 2.5.1.9), encoded by aph:APH_0106.
- ATP + Riboflavin ⇌ ADP + FMN in the cytosol. ATP:riboflavin 5'-phosphotransferase (EC 2.7.1.26), encoded by sbr:SY1_23010 or aph:APH_1161.
- ATP + FMN → FAD + PPi in the cytosol. ATP:FMN adenylyltransferase (EC 2.7.7.2), encoded by sbr:SY1_23010 or aph:APH_1161.

Genes: apy:YYU_06100, aph:APH_1314, aph:APH_1332, aph:APH_0106, sbr:SY1_23010, aph:APH_1161, aph:APH_0037, aph:APH_0539